One subsystem of filtered-Reactions.tbl (DriesClose/Validation-PaRMMoSaHN), a genome-scale metabolic model of an organism or community that the file does not name: 7 reactions and 3 genes.

reaction | equation | compartment | EC | gene rule | PMID
L-Aspartate:2-oxoglutarate aminotransferase | 2-Oxoglutarate + L-Aspartate <-> L-Glutamate + Oxaloacetate | cytosol | 2.6.1.1 | NOEMGP_12130 or NOEMGP_17970 or NOEMGP_22015 | -
L-Phenylalanine:2-oxoglutarate aminotransferase | 2-Oxoglutarate + L-Phenylalanine <-> L-Glutamate + Phenylpyruvate | cytosol | 2.6.1.1, 2.6.1.57, 2.6.1.27 | NOEMGP_12130 or NOEMGP_17970 or NOEMGP_22015 | -
L-Tyrosine:2-oxoglutarate aminotransferase | 2-Oxoglutarate + L-Tyrosine <-> L-Glutamate + p-hydroxyphenylpyruvate | cytosol | 2.6.1.1 | NOEMGP_12130 or NOEMGP_17970 or NOEMGP_22015 | -
L-Cysteine:2-oxoglutarate aminotransferase | 2-Oxoglutarate + L-Cysteine <-> L-Glutamate + Mercaptopyruvate | cytosol | 2.6.1.1 | NOEMGP_12130 or NOEMGP_17970 or NOEMGP_22015 | -
L-Cysteate:2-oxoglutarate aminotransferase | 2-Oxoglutarate + L-Cysteate <-> L-Glutamate + 3-Sulfopyruvate | cytosol | 2.6.1.1 | NOEMGP_12130 or NOEMGP_17970 or NOEMGP_22015 | -
3-Sulfino-L-alanine:2-oxoglutarate aminotransferase | 2-Oxoglutarate + 3-Sulfinoalanine <-> L-Glutamate + 3-Sulfinopyruvate | cytosol | 2.6.1.1 | NOEMGP_12130 or NOEMGP_17970 or NOEMGP_22015 | -
L-erythro-4-Hydroxyglutamate:2-oxoglutarate aminotransferase | 2-Oxoglutarate + (2S,4R)-2-amino-4-hydroxypentanedioate <-> L-Glutamate + (2R)-2-hydroxy-4-oxopentanedioate | cytosol | 2.6.1.1 | NOEMGP_12130 or NOEMGP_17970 or NOEMGP_22015 | -

Subsystem: coenzyme M biosynthesis II